Btheta.tcds.top5.gramNegN.cim8.manual (NoraBeier/cAAMsGEMs_of_SIHUMIx): Galactose metabolism
Organism: an organism or community that the file does not name
4 reactions and 4 genes.
The model file names no subsystems; reactions are grouped by the subsystem or pathway that their identifiers have in BiGG, VMH, KEGG or MetaCyc, so a group may be only a fragment of its pathway.

- CTP + D-Tagatose 6-phosphate -> CDP + H+ + D-Tagatose 1,6-biphosphate in the cytosol. CT6PT, encoded by lcl_CP040530_1_prot_QMW89001_1_4818.
- Beta D-Galactose -> D-Galactose in the cytosol. Aldose 1-epimerase (galactose) (EC 5.1.3.3), encoded by lcl_CP040530_1_prot_QMW85909_1_1432 or lcl_CP040530_1_prot_QMW88728_1_4510.
- H2O + Raffinose -> D-Galactose + Sucrose in the cytosol. Raffinose galactohydrolase (EC 3.2.1.22), encoded by lcl_CP040530_1_prot_QMW85548_1_1030.
- D-Tagatose 6-phosphate + UTP -> H+ + D-Tagatose 1,6-biphosphate + UDP in the cytosol. UT6PT, encoded by lcl_CP040530_1_prot_QMW89001_1_4818.

Genes: lcl_CP040530_1_prot_QMW89001_1_4818, lcl_CP040530_1_prot_QMW85909_1_1432, lcl_CP040530_1_prot_QMW88728_1_4510, lcl_CP040530_1_prot_QMW85548_1_1030